Reactions with no subsystem in Nitrobacter winogradskyi (part 3 of 3)
Subsystem of Nitrobacter winogradskyi Nb-255 SEED model (ModelSEED/ProjectNotebooks), a genome-scale metabolic model of Nitrobacter winogradskyi. It holds 447 reactions and 280 genes.

reaction | equation | compartment | EC | gene rule | PMID
aminopeptidase | H2O + gly-pro-L → Glycine + H+ + L-Proline | cytosol | 3.4.11.2 | (peg.1297) or (peg.763) or (peg.805) | -
CDP-diacylglycerol synthetase (n-C18:0) | CTP + 1,2-dioctadecanoyl-sn-glycerol 3-phosphate ⇌ PPi + CDP-1,2-dioctadecanoylglycerol | cytosol | 2.7.7.41 | peg.2045 | -
Phosphatidylserine syntase (n-C18:0) | L-Serine + CDP-1,2-dioctadecanoylglycerol → CMP + H+ + phosphatidylserine dioctadecanoyl | cytosol | 2.7.8.8 | peg.1997 | -
Phosphatidylserine decarboxylase (n-C18:0) | 2 H+ + phosphatidylserine dioctadecanoyl ⇌ CO2 + phosphatidylethanolamine dioctadecanoyl | cytosol | 4.1.1.65 | peg.1996 | -
cytochrome oxidase bo3 (ubiquinol-8: 2.5 protons) | 0.5 O2 [cytosol] + 2.5 H+ [cytosol] + Ubiquinol-8 [cytosol] → H2O [cytosol] + 2.5 H+ [extracellular] + Ubiquinone-8 [cytosol] | several | - | (peg.1004 and peg.1005) or (peg.2559 and peg.2579) or (peg.2877) | -
CDP-diacylglycerol synthetase (n-C14:0) | CTP + 1,2-ditetradecanoyl-sn-glycerol 3-phosphate ⇌ PPi + CDP-1,2-ditetradecanoylglycerol | cytosol | 2.7.7.41 | peg.2045 | -
Phosphatidylserine syntase (n-C14:0) | L-Serine + CDP-1,2-ditetradecanoylglycerol → CMP + H+ + phosphatidylserine ditetradecanoyl | cytosol | 2.7.8.8 | peg.1997 | -
Phosphatidylserine decarboxylase (n-C14:0) | 2 H+ + phosphatidylserine ditetradecanoyl ⇌ CO2 + phosphatidylethanolamine ditetradecanoyl | cytosol | 4.1.1.65 | peg.1996 | -
cytochrome-c oxidase (H+/e- = 2) | 0.5 O2 [cytosol] + 6 H+ [cytosol] + 2 Cytochrome c2+ [cytosol] ⇌ H2O [cytosol] + 4 H+ [extracellular] + 2 Cytochrome c3+ [cytosol] | several | 1.9.3.1 | (peg.1001) or (peg.2531 and peg.2532) or (peg.693 and peg.694) or (peg.698) or (peg.996 and peg.997) | -
methanesulfonate transport via ABC system | H2O [cytosol] + ATP [cytosol] + methanesulfonate [extracellular] → ADP [cytosol] + Phosphate [cytosol] + H+ [cytosol] + methanesulfonate [cytosol] | several | - | (peg.367) or (peg.377) | -
FMNH2-dependent monooxygenase (methanesulfonate) | O2 + flavin_mononucleotide reduced_C17H22N4O9P + methanesulfonate → H2O + FMN + Formaldehyde + Sulfite | cytosol | 1.14.14.34 | peg.376 | -
Orthophosphate-ABC transport | H2O [cytosol] + ATP [cytosol] + Phosphate [extracellular] ⇌ ADP [cytosol] + 2 Phosphate [cytosol] + H+ [cytosol] | several | 3.6.3.27, 3.A.1.7.-, 7.3.2.1 | peg.197 and peg.198 and peg.200 | -
nitrate transport in via proton symport | H+ [extracellular] + Nitrate [extracellular] ⇌ H+ [cytosol] + Nitrate [cytosol] | several | - | peg.1016 | -
rxn00574 | 2 H+ + Nitrate → H2O + Nitrite | cytosol | - | none (spontaneous) | -
3-Oxooctodecanoyl-ACP:malonyl-[acyl-carrier-protein] C-acyltransferase (decarboxylating) | H+ + hexadecanoyl-acp + Malonyl-acyl-carrierprotein- → CO2 + ACP + 3-Oxooctodecanoyl-ACP | cytosol | 2.3.1.0 | peg.1307 and peg.1406 | -
3-Hydroxyoctodecanoyl-ACP:NADP+ oxidoreductase | NADPH + H+ + 3-Oxooctodecanoyl-ACP ⇌ NADP + 3-Hydroxyoctodecanoyl-ACP | cytosol | 1.1.1.0 | peg.1309 | -
trans-Octodec-2-enoyl-ACP hydro-lyase | 3-Hydroxyoctodecanoyl-ACP ⇌ H2O + trans-Octodec-2-enoyl-ACP | cytosol | 4.2.1.0 | (peg.2007) or (peg.2041) | -
trans-Octodec-2-enoyl-ACP:NAD+ oxidoreductase (A-specific) | NADH + H+ + trans-Octodec-2-enoyl-ACP → NAD + Octodecanoyl-ACP | cytosol | 1.3.1.0 | peg.29 | -
iron (II) transport via ABC system | H2O [cytosol] + ATP [cytosol] + Fe2+ [extracellular] → ADP [cytosol] + Phosphate [cytosol] + H+ [cytosol] + Fe2+ [cytosol] | several | - | peg.2778 | -
Proton sodium antiport | H+ [cytosol] + Na+ [extracellular] ⇌ H+ [extracellular] + Na+ [cytosol] | several | - | peg.280 | -
(S)-3-Hydroxytetradecanoyl-CoA hydro-lyase | (S)-3-Hydroxytetradecanoyl-CoA ⇌ H2O + (2E)-Tetradecenoyl-CoA | cytosol | 4.2.1.17 | (peg.3002) or (peg.314) | -
acyl-CoA dehydrogenase (tetradecanoyl-CoA) | NADH + H+ + (2E)-Tetradecenoyl-CoA → NAD + Myristoyl-CoA | cytosol | 1.3.99.3 | (peg.150) or (peg.3004) | -
CDP-diacylglycerol synthetase (n-C12:0) | CTP + 1,2-didodecanoyl-sn-glycerol 3-phosphate ⇌ PPi + CDP-1,2-didodecanoylglycerol | cytosol | 2.7.7.41 | peg.2045 | -
Phosphatidylserine syntase (n-C12:0) | L-Serine + CDP-1,2-didodecanoylglycerol → CMP + H+ + phosphatidylserine didodecanoyl | cytosol | 2.7.8.8 | peg.1997 | -
Phosphatidylserine decarboxylase (n-C12:0) | 2 H+ + phosphatidylserine didodecanoyl ⇌ CO2 + phosphatidylethanolamine didodecanoyl | cytosol | 4.1.1.65 | peg.1996 | -
Sulfate-ABC transport | H2O [cytosol] + ATP [cytosol] + Sulfate [extracellular] → ADP [cytosol] + Phosphate [cytosol] + Sulfate [cytosol] + H+ [cytosol] | several | 3.6.3.25 | peg.2839 | -
Sulfate adenyltransferase | H2O + ATP + GTP + Sulfate ⇌ Phosphate + PPi + GDP + APS | cytosol | 2.7.7.4 | peg.2843 and peg.2844 | -
sulfate transport in via proton symport | Sulfate [extracellular] + H+ [extracellular] ⇌ Sulfate [cytosol] + H+ [cytosol] | several | 2.A.53.-.- | UNIVERSAL | -
mRNA synthesis | 0.7706 ATP + 0.9496 GTP + 0.5853 CTP + 0.6331 UTP ⇌ 2.9386 PPi + mRNA | cytosol | - | peg.1160 and peg.1352 and peg.20 and peg.2218 and peg.2219 and peg.2339 and peg.2584 and peg.278 and peg.2860 and peg.3082 | -
UDP-N-acetyl-D-glucosamine 4-epimerase | UDP-N-acetylglucosamine ⇌ UDP-N-acetyl-D-galactosamine | cytosol | 5.1.3.7 | (peg.1767) or (peg.1776) or (peg.2307) | -
(S)-Hydroxyhexanoyl-CoA:NAD+ oxidoreductase | NAD + (S)-Hydroxyhexanoyl-CoA ⇌ NADH + H+ + 3-Oxohexanoyl-CoA | cytosol | 1.1.1.35 | (peg.3002) or (peg.990) | -
NADH dehydrogenase (ubiquinone-8 & 3.5 protons) | NADH [cytosol] + 4.5 H+ [cytosol] + Ubiquinone-8 [cytosol] ⇌ NAD [cytosol] + 3.5 H+ [extracellular] + Ubiquinol-8 [cytosol] | several | 1.6.5.3 | peg.1045 and peg.1046 and peg.1047 and peg.1049 and peg.1050 and peg.1051 and peg.1100 and peg.2166 and peg.2167 and peg.2168 and peg.2169 and peg.2170 and peg.2171 and peg.2172 | -
Isethionate transport via ABC system | H2O [cytosol] + ATP [cytosol] + Isethionate [extracellular] → ADP [cytosol] + Phosphate [cytosol] + H+ [cytosol] + Isethionate [cytosol] | several | - | (peg.367) or (peg.377) | -
FMNH2-dependent monooxygenase | O2 + flavin_mononucleotide reduced_C17H22N4O9P + Isethionate → H2O + FMN + Sulfite + Glycolaldehyde | cytosol | 1.14.14.5 | peg.376 | -
glycolaldehyde:NAD+ oxidoreductase | H2O + NAD + Glycolaldehyde ⇌ NADH + 2 H+ + Glycolate | cytosol | 1.2.1.21 | GAP FILLING | -
(S)-2-Hydroxy-acid:oxygen 2-oxidoreductase | O2 + Glycolate → H2O2 + Glyoxalate | cytosol | 1.1.3.15 | peg.2504 | -
Spermidine-ABC transport | H2O [cytosol] + ATP [cytosol] + Spermidine [extracellular] → ADP [cytosol] + Phosphate [cytosol] + H+ [cytosol] + Spermidine [cytosol] | several | 3.6.3.31 | peg.944 and peg.974 and peg.975 | -
CDP-diacylglycerol synthetase (n-C16:0) | CTP + 1,2-dihexadecanoyl-sn-glycerol 3-phosphate ⇌ PPi + CDP-1,2-dihexadecanoylglycerol | cytosol | 2.7.7.41 | peg.2045 | -
Phosphatidylserine syntase (n-C16:0) | L-Serine + CDP-1,2-dihexadecanoylglycerol → CMP + H+ + phosphatidylserine dihexadecanoyl | cytosol | 2.7.8.8 | peg.1997 | -
Phosphatidylserine decarboxylase (n-C16:0) | 2 H+ + phosphatidylserine dihexadecanoyl ⇌ CO2 + phosphatidylethanolamine dihexadecanoyl | cytosol | 4.1.1.65 | peg.1996 | -
(S)-3-Hydroxyhexadecanoyl-CoA hydro-lyase | (S)-3-Hydroxyhexadecanoyl-CoA ⇌ H2O + (2E)-Hexadecenoyl-CoA | cytosol | 4.2.1.17 | (peg.3002) or (peg.314) | -
acyl-CoA dehydrogenase (hexadecanoyl-CoA) | NADH + H+ + (2E)-Hexadecenoyl-CoA → NAD + Palmitoyl-CoA | cytosol | 1.3.99.3 | (peg.150) or (peg.3004) | -
manganese transport in via proton symport | Mn2+ [extracellular] + H+ [extracellular] → Mn2+ [cytosol] + H+ [cytosol] | several | 2.A.55.-.- | peg.1114 | -
CDP-diacylglycerol synthetase (n-C18:1) | CTP + 1,2-dioctadec-11-enoyl-sn-glycerol 3-phosphate ⇌ PPi + CDP-1,2-dioctadec-11-enoylglycerol | cytosol | 2.7.7.41 | peg.2045 | -
Phosphatidylserine syntase (n-C18:1) | L-Serine + CDP-1,2-dioctadec-11-enoylglycerol → CMP + H+ + phosphatidylserine dioctadec-11-enoyl | cytosol | 2.7.8.8 | peg.1997 | -
Phosphatidylserine decarboxylase (n-C18:1) | 2 H+ + phosphatidylserine dioctadec-11-enoyl ⇌ CO2 + phosphatidylethanolamine dioctadec-11-enoyl | cytosol | 4.1.1.65 | peg.1996 | -
(R)-3-Hydroxybutanoate:NAD+ oxidoreductase | NAD + (R)-3-Hydroxybutanoate ⇌ NADH + H+ + Acetoacetate | cytosol | 1.1.1.30 | peg.2835 | -
NAD kinase (dTTP) | NAD + TTP ⇌ NADP + dTDP | cytosol | 2.7.1.23 | peg.2204 | -
rhamnosyltransferase I (LPS core biosynthesis) | dTDP-rhamnose + kdo-phospho-heptosyl-phospho-heptosyl-heptosyl-kdo2-lipidA ⇌ dTDP + inner core oligosaccharide lipid A | cytosol | - | INITIAL GAP FILLING | -
glucosyltransferase I (LPS core synthesis) | UDP-glucose + inner core oligosaccharide lipid A ⇌ UDP + glucosyl-inner core oligosaccharide lipid A | cytosol | 2.4.1.- | INITIAL GAP FILLING | -
galactosyltransferase I (LPS core synthesis) | UDP-glucose + glucosyl-inner core oligosaccharide lipid A ⇌ UDP + galactosyl-glucosyl-inner core oligosaccharide lipid A | cytosol | 2.4.1.- | INITIAL GAP FILLING | -
glucosyltransferase II (LPS core synthesis) | UDP-glucose + galactosyl-glucosyl-inner core oligosaccharide lipid A ⇌ UDP + glucosyl-galactosyl-glucosyl-inner core oligosaccharide lipid A | cytosol | 2.4.1.- | INITIAL GAP FILLING | -
glucosyltransferase III (LPS core synthesis) | UDP-glucose + glucosyl-galactosyl-glucosyl-inner core oligosaccharide lipid A ⇌ UDP + glucosyl-glucosyl-galactosyl-glucosyl-inner core oligosaccharide lipid A | cytosol | 2.4.1.- | INITIAL GAP FILLING | -
heptosyltransferase IV (LPS core synthesis) | ADP-L-glycero-D-manno-heptose + glucosyl-glucosyl-galactosyl-glucosyl-inner core oligosaccharide lipid A ⇌ ADP + core oligosaccharide lipid A | cytosol | 2.4.1.56 | INITIAL GAP FILLING | -
Butanoyl-CoA:oxygen 2-oxidoreductase | FAD + Butyryl-CoA ⇌ Crotonyl-CoA + FADH2 | cytosol | 1.3.3.6 | peg.3027 | -
Lead (Pb+2) ABC transporter | H2O [cytosol] + ATP [cytosol] + Pb [cytosol] → ADP [cytosol] + Phosphate [cytosol] + H+ [cytosol] + Pb [extracellular] | several | - | (peg.1227) or (peg.2982) or (peg.471) | -
Glutathione:hydrogen-peroxide oxidoreductase | H2O2 + 2 GSH → 2 H2O + Oxidized glutathione | cytosol | 1.11.1.9 | peg.2621 | -
glutathione:NADP+ oxidoreductase | NADP + 2 GSH ⇌ NADPH + H+ + Oxidized glutathione | cytosol | 1.8.1.7 | peg.1985 | -
sulfoacetate transport via ABC system | H2O [cytosol] + ATP [cytosol] + Sulfoacetate [extracellular] → ADP [cytosol] + Phosphate [cytosol] + H+ [cytosol] + Sulfoacetate [cytosol] | several | - | (peg.367) or (peg.377) | -
FMNH2-dependent monooxygenase (sulfoacetate) | O2 + flavin_mononucleotide reduced_C17H22N4O9P + Sulfoacetate → H2O + Glyoxalate + FMN + Sulfite | cytosol | - | peg.376 | -
(S)-3-Hydroxyhexadecanoyl-CoA:NAD+ oxidoreductase | NAD + (S)-3-Hydroxyhexadecanoyl-CoA ⇌ NADH + H+ + 3-Oxopalmitoyl-CoA | cytosol | 1.1.1.35 | (peg.3002) or (peg.990) | -
Zinc-ABC transport | H2O [cytosol] + ATP [cytosol] + Zn2+ [extracellular] → ADP [cytosol] + Phosphate [cytosol] + Zn2+ [cytosol] + H+ [cytosol] | several | 3.A.1.15.-, 7.2.2.s | peg.474 and peg.475 and peg.476 | -
carbamate hydro-lyase | H2O + Cyanate → Carbamate | cytosol | 4.2.1.104 | peg.2117 | -
carbamate hydro-lyase | 2 H+ + Carbamate ⇌ CO2 + NH3 | cytosol | 4.2.1.104 | none (spontaneous) | -
ATP:nicotinamide-nucleotide adenylyltransferase | ATP + Nicotinamide ribonucleotide ⇌ NAD + PPi | cytosol | 2.7.7.1 | peg.137 | -
dihydrolipoylprotein:NAD+ oxidoreductase | NAD + Dihydrolipolprotein ⇌ NADH + H+ + Lipoylprotein | cytosol | 1.8.1.4 | peg.2099 and peg.2100 | -
anteisopentadecanoyl-phosphatidate cytidylyltransferase | CTP + 1,2-dianteisopentadecanoyl-sn-glycerol 3-phosphate ⇌ PPi + CDP-1,2-dianteisopentadecanoylglycerol | cytosol | 2.7.7.41 | peg.2045 | -
anteisopentadecanoyl-CDPdiacylglycerol-serine O-phosphatidyltransferase | L-Serine + CDP-1,2-dianteisopentadecanoylglycerol → CMP + H+ + Dianteisopentadecanoylphosphatidylserine | cytosol | 2.7.8.8 | peg.1997 | -
anteisopentadecanoyl-phosphatidylserine decarboxylase | 2 H+ + Dianteisopentadecanoylphosphatidylserine ⇌ CO2 + Dianteisopentadecanoylphosphatidylethanolamine | cytosol | 4.1.1.65 | peg.1996 | -
CDP-diacylglycerol synthetase (n-C16:1) | CTP + 1,2-dihexadec-9-enoyl-sn-glycerol 3-phosphate ⇌ PPi + CDP-1,2-dihexadec-9-enoylglycerol | cytosol | 2.7.7.41 | peg.2045 | -
Phosphatidylserine syntase (n-C16:1) | L-Serine + CDP-1,2-dihexadec-9-enoylglycerol → CMP + H+ + phosphatidylserine dihexadec-9-enoyl | cytosol | 2.7.8.8 | peg.1997 | -
Phosphatidylserine decarboxylase (n-C16:1) | 2 H+ + phosphatidylserine dihexadec-9-enoyl ⇌ CO2 + phosphatidylethanolamine dihexadec-9enoyl | cytosol | 4.1.1.65 | peg.1996 | -
(R)-Glycerate:NADP+ oxidoreductase | NADP + Glycerate ⇌ NADPH + H+ + Tartronate semialdehyde | cytosol | 1.1.1.60 | peg.1975 | -
(S)-Hydroxyoctanoyl-CoA:NAD+ oxidoreductase | NAD + (S)-Hydroxyoctanoyl-CoA ⇌ NADH + H+ + 3-Oxooctanoyl-CoA | cytosol | 1.1.1.35 | (peg.3002) or (peg.990) | -
(S)-3-hydroxyacyl-CoA:NAD+ oxidoreductase | NAD + (3S)-3-Hydroxyadipyl-CoA ⇌ NADH + H+ + 3-Oxoadipyl-CoA | cytosol | 1.1.1.35 | (peg.3002) or (peg.990) | -
isopentadecanoyl-phosphatidate cytidylyltransferase | CTP + 1,2-diisopentadecanoyl-sn-glycerol 3-phosphate ⇌ PPi + CDP-1,2-diisopentadecanoylglycerol | cytosol | 2.7.7.41 | peg.2045 | -
isopentadecanoyl-CDPdiacylglycerol-serine O-phosphatidyltransferase | L-Serine + CDP-1,2-diisopentadecanoylglycerol → CMP + H+ + Diisopentadecanoylphosphatidylserine | cytosol | 2.7.8.8 | peg.1997 | -
isopentadecanoyl-phosphatidylserine decarboxylase | 2 H+ + Diisopentadecanoylphosphatidylserine ⇌ CO2 + Diisopentadecanoylphosphatidylethanolamine | cytosol | 4.1.1.65 | peg.1996 | -
(S)-3-Hydroxydodecanoyl-CoA:NAD+ oxidoreductase | NAD + (S)-3-Hydroxydodecanoyl-CoA ⇌ NADH + H+ + 3-Oxododecanoyl-CoA | cytosol | 1.1.1.35 | (peg.3002) or (peg.990) | -
(S)-3-Hydroxydodecanoyl-CoA hydro-lyase | (S)-3-Hydroxydodecanoyl-CoA ⇌ H2O + (2E)-Dodecenoyl-CoA | cytosol | 4.2.1.17 | (peg.3002) or (peg.314) | -
acyl-CoA dehydrogenase (dodecanoyl-CoA) | NADH + H+ + (2E)-Dodecenoyl-CoA → NAD + Lauroyl-CoA | cytosol | 1.3.99.3 | (peg.150) or (peg.3004) | -
Putrescine-ABC transport | H2O [cytosol] + ATP [cytosol] + Putrescine [extracellular] → ADP [cytosol] + Phosphate [cytosol] + H+ [cytosol] + Putrescine [cytosol] | several | 3.6.3.31 | peg.944 and peg.974 and peg.975 | -
(S)-Hydroxyoctanoyl-CoA hydro-lyase | (S)-Hydroxyoctanoyl-CoA ⇌ H2O + (2E)-Octenoyl-CoA | cytosol | 4.2.1.17 | (peg.3002) or (peg.314) | -
acyl-CoA dehydrogenase (octanoyl-CoA) | NADH + H+ + (2E)-Octenoyl-CoA → NAD + Octanoyl-CoA | cytosol | 1.3.99.3 | (peg.150) or (peg.3004) | -
(S)-Dihydroorotate:oxygen oxidoreductase | O2 + S-Dihydroorotate → H2O2 + Orotate | cytosol | 1.3.3.1 | peg.155 | -
trans,trans-Farnesyl-diphosphate:isopentenyl-diphosphate | Isopentenyldiphosphate + Farnesyldiphosphate → PPi + Geranylgeranyl diphosphate | cytosol | 2.5.1.29 | peg.186 | -
Geranylgeranyl-diphosphate:geranylgeranyl-diphosphate | 2 Geranylgeranyl diphosphate → PPi + Prephytoene diphosphate | cytosol | 2.5.1.32 | (peg.1247 and peg.1248) or (peg.1600) | -
prephytoene diphosphate:geranylgeranyl-diphosphate | Prephytoene diphosphate → PPi + 15-cis-Phytoene | cytosol | 2.5.1.32 | (peg.1247 and peg.1248) or (peg.1600) | -
prephytoene diphosphate:geranylgeranyl-diphosphate | Prephytoene diphosphate → PPi + Phytoene | cytosol | 2.5.1.32 | (peg.1247 and peg.1248) or (peg.1600) | -
GGTT | Isopentenyldiphosphate + Geranylgeranyl diphosphate → PPi + pendp | cytosol | 2.5.1.81 | peg.186 | -
PPTT | Isopentenyldiphosphate + pendp → PPi + all-trans-Hexaprenyl diphosphate | cytosol | 2.5.1.33 | peg.186 | -
trans-hexaprenyltranstransferase | Isopentenyldiphosphate + all-trans-Hexaprenyl diphosphate → PPi + all-trans-Heptaprenyl diphosphate | cytosol | 2.5.1.30 | peg.186 | -
rxn12008 | Isopentenyldiphosphate + all-trans-Heptaprenyl diphosphate → PPi + Farnesylfarnesylgeraniol | cytosol | 2.5.1.- | peg.186 | -
(S)-3-Hydroxytetradecanoyl-CoA:NAD+ oxidoreductase | NAD + (S)-3-Hydroxytetradecanoyl-CoA ⇌ NADH + H+ + 3-Oxotetradecanoyl-CoA | cytosol | 1.1.1.35 | (peg.3002) or (peg.990) | -
Lysophospholipase L1 (2-acylglycerophosphoethanolamine, n-C18:0) (periplasm) | H2O + H+ + L-2-Lysophosphatidylethanolamine → Glycerophosphoethanolamine + ocdca_C18H35O2 | cytosol | 3.1.1.5 | peg.2754 | -
Potassium uptake | K+ [extracellular] ⇌ K+ [cytosol] | several | 1.A.1.-.- | peg.416 | -
adenylate kinase (Inorganic triphosphate) | AMP + H+ + Triphosphate ⇌ ADP + PPi | cytosol | 2.7.4.3 | peg.1388 | -
ethanesulfonate transport via ABC system | H2O [cytosol] + ATP [cytosol] + ethanesulfonate [extracellular] → ADP [cytosol] + Phosphate [cytosol] + H+ [cytosol] + ethanesulfonate [cytosol] | several | - | (peg.367) or (peg.377) | -
FMNH2-dependent monooxygenase (ethanesulfonate) | O2 + flavin_mononucleotide reduced_C17H22N4O9P + ethanesulfonate → H2O + FMN + Acetaldehyde + Sulfite | cytosol | - | peg.376 | -
Carbonic acid hydro-lyase | H+ + H2CO3 ⇌ H2O + CO2 | cytosol | 4.2.1.1 | peg.2871 | -
5'-nucleotidase (dUMP) | H2O + dUMP → Phosphate + H+ + Deoxyuridine | cytosol | 3.1.3.5 | peg.1609 | -
ITP:cytidine 5'-phosphotransferase | ITP + Cytidine ⇌ CMP + IDP | cytosol | 2.7.1.48 | peg.678 | -
isotetradecanoyl-phosphatidate cytidylyltransferase | CTP + 1,2-diisotetradecanoyl-sn-glycerol 3-phosphate ⇌ PPi + CDP-1,2-diisotetradecanoylglycerol | cytosol | 2.7.7.41 | peg.2045 | -
isotetradecanoyl-CDPdiacylglycerol-serine O-phosphatidyltransferase | L-Serine + CDP-1,2-diisotetradecanoylglycerol → CMP + H+ + Diisotetradecanoylphosphatidylserine | cytosol | 2.7.8.8 | peg.1997 | -
isotetradecanoyl-phosphatidylserine decarboxylase | 2 H+ + Diisotetradecanoylphosphatidylserine ⇌ CO2 + Diisotetradecanoylphosphatidylethanolamine | cytosol | 4.1.1.65 | peg.1996 | -
Pyrophosphate phosphohydrolase | H2O + PPi → 2 Phosphate + 2 H+ | cytosol | 3.6.1.1 | peg.176 | -
(S)-Hydroxydecanoyl-CoA:NAD+ oxidoreductase | NAD + (S)-Hydroxydecanoyl-CoA ⇌ NADH + H+ + 3-Oxodecanoyl-CoA | cytosol | 1.1.1.35 | (peg.3002) or (peg.990) | -
PIt6 | Phosphate [cytosol] + H+ [cytosol] → Phosphate [extracellular] + H+ [extracellular] | several | 2.A.20.-.- | peg.1444 | -
Taurine-ABC transport | H2O [cytosol] + ATP [cytosol] + Taurine [extracellular] → ADP [cytosol] + Phosphate [cytosol] + H+ [cytosol] + Taurine [cytosol] | several | 3.6.3.36, 3.A.1.17.- | (peg.367) or (peg.377) | -
FMN-dependent monooxygenase (taurine) | O2 + Taurine + flavin_mononucleotide reduced_C17H22N4O9P → H2O + FMN + Sulfite + Aminoacetaldehyde | cytosol | 1.14.14.5 | peg.376 | -
cadmium transport out via ABC system | H2O [cytosol] + ATP [cytosol] + Cd2+ [cytosol] → ADP [cytosol] + Phosphate [cytosol] + H+ [cytosol] + Cd2+ [extracellular] | several | 3.6.3.3, 3.6.3.46, 3.A.3.-.- | (peg.1227) or (peg.2982) or (peg.471) | -
Phosphoenolpyruvate:UDP-N-acetyl-D-glucosamine | UDP-N-acetylglucosamine + Phosphoenolpyruvate ⇌ Phosphate + H+ + UDP-N-acetylglucosamine enolpyruvate | cytosol | 2.5.1.7 | peg.716 | -
UDP-N-acetylmuramate:NADP+ oxidoreductase | NADPH + H+ + UDP-N-acetylglucosamine enolpyruvate → NADP + UDP-MurNAc | cytosol | 1.1.1.158 | peg.1756 | -
D-AlanineD-Alanine ligase (ADP-forming) | ATP + 2 D-Alanine → ADP + Phosphate + H+ + Ala-Ala | cytosol | 6.3.2.4 | peg.1757 | -
UDP-N-acetylmuramoyl-L-alanyl-D-glutamyl-meso-2,6- | ATP + Ala-Ala + UDP-N-acetylmuramoyl-L-alanyl-D-gamma-glutamyl-meso-2-6-diaminopimelate → ADP + Phosphate + H+ + UDP-N-acetylmuramoyl-L-alanyl-D-glutamyl-6-carboxy-L-lysyl-D-alanyl- D-alanine | cytosol | 6.3.2.10 | peg.866 | -
dihydoorotic acid dehydrogenase (quinone8) | S-Dihydroorotate + Ubiquinone-8 → Orotate + Ubiquinol-8 | cytosol | 1.3.3.1 | peg.155 | -
ATP phosphohydrolase (protein-secreting) | H2O + ATP → ADP + Phosphate + H+ | cytosol | 3.6.1.3 | none (spontaneous) | -
2-Oxo-4-methyl-3-carboxypentanoate decarboxylation | H+ + 2-isopropyl-3-oxosuccinate → CO2 + 4MOP | cytosol | - | none (spontaneous) | -
rxn04132 | H2O + 5-Hydroxyisourate → CO2 + (R)-Allantoin | cytosol | - | none (spontaneous) | -
rxn04133 | H2O + 5-Hydroxyisourate → CO2 + (S)(+)-Allantoin_C4H6N4O3 | cytosol | - | none (spontaneous) | -
H2Ot5 | H2O [cytosol] → H2O [extracellular] | several | - | none (spontaneous) | -
CO2 transport via diffusion | CO2 [extracellular] ⇌ CO2 [cytosol] | several | - | none (spontaneous) | -
O2 transport via diffusion | O2 [extracellular] ⇌ O2 [cytosol] | several | - | none (spontaneous) | -
L-glutamate 5-semialdehyde dehydratase (spontaneous) | L-Glutamate5-semialdehyde → H2O + H+ + 1-Pyrroline-5-carboxylate | cytosol | - | none (spontaneous) | -
rxn05116 | H+ + 2-Amino-3-oxo-4-phosphonooxybutyrate → CO2 + 3-Amino-2-oxopropyl phosphate | cytosol | - | none (spontaneous) | -
rxn03012 | L-2-Amino-6-oxopimelate → H2O + H+ + tetrahydrodipicolinate | cytosol | 3.5.99.- | none (spontaneous) | -
L-2-amino-3-oxobutanoate decarboxylation (spontaneous) | H+ + L-2-Amino-acetoacetate → CO2 + Aminoacetone | cytosol | - | none (spontaneous) | -
rxn04457 | H+ + 5-Hydroxy-2-oxo-4-ureido-2,5-dihydro-1H-imidazole-5-carboxylate → CO2 + (R)-Allantoin | cytosol | - | none (spontaneous) | -
rxn04456 | H+ + 5-Hydroxy-2-oxo-4-ureido-2,5-dihydro-1H-imidazole-5-carboxylate → CO2 + (S)(+)-Allantoin_C4H6N4O3 | cytosol | 4.1.1.- | none (spontaneous) | -
2-Aminoadipate 6-semialdehyde | 2-Aminoadipate 6-semialdehyde → H2O + H+ + delta1-Piperideine-6-L-carboxylate | cytosol | 1.4.1.18 | none (spontaneous) | -
6-Amino-2-oxohexanoate cyclation | 2-Oxo-6-aminocaproate → H2O + H+ + delta1-Piperideine-2-carboxylate | cytosol | - | none (spontaneous) | -
Urea transport via facilitate diffusion | Urea [extracellular] ⇌ Urea [cytosol] | several | - | none (spontaneous) | -
chlorideion transport out via diffusion | Cl- [extracellular] ⇌ Cl- [cytosol] | several | - | UNIVERSAL | -
magnesium transport via ABC system | H2O [cytosol] + ATP [cytosol] + Mg [extracellular] → ADP [cytosol] + Phosphate [cytosol] + H+ [cytosol] + Mg [cytosol] | several | 3.6.3.2, 7.2.2.m | UNIVERSAL | -
Fe3+-ABC transport | H2O [cytosol] + ATP [cytosol] + fe3 [extracellular] → ADP [cytosol] + Phosphate [cytosol] + H+ [cytosol] + fe3 [cytosol] | several | 3.6.3.30, 7.2.2.e | UNIVERSAL | -
UDP-2,3-bis(3-hydroxytetradecanoyl)glucosamine diphosphatase | H2O + UDP-2,3-bis(3-hydroxytetradecanoyl)glucosamine → UMP + Lipid X | cytosol | 3.6.1.- | INITIAL GAP FILLING | -
Octaprenyl-hydroxybenzoate decarboxylase | H+ + 3-Octaprenyl-4-hydroxybenzoate → CO2 + 2-Octaprenylphenol | cytosol | 4.1.1.- | INITIAL GAP FILLING | -
D-glycero-D-manno-heptose 1,7-bisphosphate phosphatase | H2O + D-Glycero-D-manno-heptose1-7-bisphosphate → Phosphate + H+ + D-Glycero-D-manno-heptose1-phosphate | cytosol | 3.1.-.- | INITIAL GAP FILLING | -
Endotoxin Synthesis (lauroyl transferase) | kdo2-lipid iva + Dodecanoyl-ACP → Lauroyl-KDO2-lipid IV(A) + ACP | cytosol | 2.3.1.- | INITIAL GAP FILLING | -
Endotoxin Synthesis (myristoyl transferase) | Lauroyl-KDO2-lipid IV(A) + Myristoyl-ACP → kdo2-lipid a + ACP | cytosol | 2.3.1.- | INITIAL GAP FILLING | -
heptosyltransferase I (LPS core synthesis) | kdo2-lipid a + ADP-L-glycero-D-manno-heptose ⇌ ADP + heptosyl-kdo2-lipidA | cytosol | 2.4.1.- | peg.1768 | -
heptosyltransferase II (LPS core synthesis) | ADP-L-glycero-D-manno-heptose + heptosyl-kdo2-lipidA ⇌ ADP + heptosyl-heptosyl-kdo2-lipidA | cytosol | 2.4.1.- | peg.1771 | -
LPS heptose kinase I (LPS core synthesis) | ATP + heptosyl-heptosyl-kdo2-lipidA ⇌ ADP + phospho-heptosyl-heptosyl-kdo2-lipidA | cytosol | 2.7.-.- | INITIAL GAP FILLING | -
heptosyltransferase III (LPS core synthesis) | ADP-L-glycero-D-manno-heptose + phospho-heptosyl-heptosyl-kdo2-lipidA ⇌ ADP + heptosyl-phospho-heptosyl-heptosyl-kdo2-lipidA | cytosol | 2.4.1.- | INITIAL GAP FILLING | -
LPS heptose kinase II (LPS core synthesis) | ATP + heptosyl-phospho-heptosyl-heptosyl-kdo2-lipidA ⇌ ADP + phospho-heptosyl-phospho-heptosyl-heptosyl-kdo2-lipidA | cytosol | - | INITIAL GAP FILLING | -
3-deoxy-D-manno-octulosonic acid transferase III (LPS core biosynthesis) | CMP-KDO + phospho-heptosyl-phospho-heptosyl-heptosyl-kdo2-lipidA ⇌ CMP + kdo-phospho-heptosyl-phospho-heptosyl-heptosyl-kdo2-lipidA | cytosol | - | INITIAL GAP FILLING | -
chorismate pyruvate-lyase (4-hydroxybenzoate-forming) | Chorismate → Pyruvate + 4-Hydroxybenzoate | cytosol | 4.1.3.40 | GAP FILLING | -
D-Arabinose-5-phosphate ketol-isomerase | D-Arabinose5-phosphate ⇌ D-Ribulose5-phosphate | cytosol | 5.3.1.13 | GAP FILLING | -
(S)-3-Hydroxy-3-methylglutaryl-CoA hydro-lyase | HMG-CoA ⇌ H2O + 3-Methylglutaconyl-CoA | cytosol | 4.2.1.18 | GAP FILLING | -
L-Histidinol-phosphate phosphohydrolase | H2O + L-histidinol-phosphate → Phosphate + H+ + L-Histidinol | cytosol | 3.1.3.15 | GAP FILLING | -
Protoporphyrinogen-IX:oxygen oxidoreductase | 3 O2 + 2 ProtoporphyrinogenIX ⇌ 6 H2O + 2 Protoporphyrin | cytosol | 1.3.3.4 | GAP FILLING | -
3-Deoxy-D-manno-octulosonate-8-phosphate 8-phosphohydrolase | H2O + 3-Deoxy-D-manno-octulosonate8-phosphate → Phosphate + H+ + KDO | cytosol | 3.1.3.45 | GAP FILLING | -
2-Amino-4-hydroxy-6-(erythro-1,2,3-trihydroxypropyl) | 3 H2O + 7,8-Dihydroneopterin 3'-triphosphate → 3 Phosphate + 3 H+ + Dihydroneopterin | cytosol | 3.1.3.1 | GAP FILLING | -
4-amino-4-deoxychorismate pyruvate-lyase | ADC → Pyruvate + H+ + ABEE | cytosol | 4.1.3.38 | GAP FILLING | -
pyrimidine phosphatase | H2O + 5-Amino-6--5-phosphoribitylaminouracil → Phosphate + H+ + 4--1-D-Ribitylamino-5-aminouracil | cytosol | 3.1.3.- | GAP FILLING | -
Cobalt-ABC transport | H2O [cytosol] + ATP [cytosol] + Co2+ [extracellular] → ADP [cytosol] + Phosphate [cytosol] + H+ [cytosol] + Co2+ [cytosol] | several | - | GAP FILLING | -
Thiamin-ABC transport | H2O [cytosol] + ATP [cytosol] + Thiamin [extracellular] → ADP [cytosol] + Phosphate [cytosol] + H+ [cytosol] + Thiamin [cytosol] | several | 7.6.2.p | GAP FILLING | -
ATP:thiamin pyrophosphotransferase | ATP + Thiamin ⇌ AMP + TPP | cytosol | 2.7.6.2 | GAP FILLING | -
calcium transport via ABC system | H2O [cytosol] + ATP [cytosol] + Ca2+ [extracellular] → ADP [cytosol] + Phosphate [cytosol] + Ca2+ [cytosol] + H+ [cytosol] | several | 3.6.3.- | GAP FILLING | -
Copper transport via ABC system | H2O [cytosol] + ATP [cytosol] + Cu2+ [extracellular] → ADP [cytosol] + Phosphate [cytosol] + Cu2+ [cytosol] + H+ [cytosol] | several | - | (peg.1227) or (peg.2982) or (peg.471) | -
Copper export via ATPase | H2O [cytosol] + ATP [cytosol] + Cu2+ [cytosol] → ADP [cytosol] + Phosphate [cytosol] + Cu2+ [extracellular] + H+ [cytosol] | several | 3.6.3.-, 3.6.3.4, 3.A.3.-.- | (peg.1227) or (peg.2982) or (peg.471) | -